A KEGG organism pathway
Organism: Escherichia coli clone D i2 (Prokaryotes > Bacteria > Enterobacteria > Escherichia)
Projected from a reference pathway through KEGG orthologs, so not all of it need apply to this organism.

## Interactions and regulation (reference wiring, genes placed by orthology)
- Key: -> activation, -| inhibition, => induced expression, =| repressed expression, --- binding, -+- dissociation, ..> indirect effect, -/- lost interaction, ... state change.
- Cobamide coenzyme -> i02_3219 [MUT]

## Genes
- i02_3219: hypothetical protein [K01847; EC 5.4.99.2]
- metH (i02_4565): B12-dependent methionine synthase [K00548; EC 2.1.1.13]

Name of this pathway: Cobalamin transport and metabolism - Escherichia coli clone D i2
KEGG pathway eld04980
Class: Organismal Systems > Digestive system
